One subsystem of KB1 (AGStecher/OMM12-Resource), a genome-scale metabolic model of Enterococcus faecalis: 10 reactions and 11 genes.

1. glutamate racemase, EC 5.1.1.3
   L-Glutamate <=> D-Glutamate  (cytosol)
   Genes: QQR11858_1

2. UDP-N-acetylmuramoyl-L-alanine:D-glutamate ligase(ADP-forming), EC 6.3.2.9
   ATP + D-Glutamate + UDP-N-acetylmuramoyl-L-alanine => Phosphate + H+ + ADP + UDP-N-acetylmuramoyl-L-alanyl-D-glutamate  (cytosol)
   Genes: QQR11700_1

3. UDP-N-acetylmuramoyl-L-alanyl-D-glutamate:(L)-meso-2,6-diaminoheptanedioate gamma-ligase (ADP-forming), EC 6.3.2.13
   ATP + meso-2,6-Diaminopimelate + UDP-N-acetylmuramoyl-L-alanyl-D-glutamate => Phosphate + H+ + ADP + UDP-N-acetylmuramoyl-L-alanyl-D-gamma-glutamyl-meso-2-6-diaminopimelate  (cytosol)
   Genes: QQR11420_1

4. UDP-N-acetylmuramoyl-L-alanyl-D-glutamyl-meso-2,6-diaminoheptanedioate:D-alanyl-D-alanine ligase(ADP-forming), EC 6.3.2.10
   ATP + Ala-Ala + UDP-N-acetylmuramoyl-L-alanyl-D-gamma-glutamyl-meso-2-6-diaminopimelate => Phosphate + H+ + ADP + UDP-N-acetylmuramoyl-L-alanyl-D-glutamyl-6-carboxy-L-lysyl-D-alanyl- D-alanine  (cytosol)
   Genes: QQR11568_1

5. Phosphoenolpyruvate:UDP-N-acetyl-D-glucosamine 1-carboxyvinyl-transferase, EC 2.5.1.7
   Phosphoenolpyruvate + UDP-N-acetylglucosamine => Phosphate + UDP-N-acetylglucosamine enolpyruvate  (cytosol)
   Genes: QQR11902_1 or QQR12902_1

6. UDP-N-acetylmuramate:NADP+ oxidoreductase, EC 1.3.1.98, 1.1.1.158
   H+ + NADH + UDP-N-acetylglucosamine enolpyruvate => NAD + UDP-MurNAc  (cytosol)
   Genes: QQR11184_1 or QQR12966_1

7. UDP-N-acetylmuramate:L-alanine ligase (ADP-forming), EC 6.3.2.8
   ATP + L-Alanine + UDP-MurNAc => Phosphate + H+ + ADP + UDP-N-acetylmuramoyl-L-alanine  (cytosol)
   Genes: QQR12434_1

8. UDP-N-acetylmuramate:NADP+ oxidoreductase, EC 1.3.1.98, 1.1.1.158
   H+ + NADPH + UDP-N-acetylglucosamine enolpyruvate => NADP + UDP-MurNAc  (cytosol)
   Genes: QQR11184_1 or QQR12966_1

9. D-AlanineD-Alanine ligase (ADP-forming), EC 6.3.2.4
   ATP + 2 D-Alanine => Phosphate + H+ + ADP + Ala-Ala  (cytosol)
   Genes: QQR11567_1 or QQR12795_1

10. UDP-N-acetylmuramoyl-L-alanyl-D-glutamyl-L-lysine:alanyl-D-alanine ligase (ADP-forming), EC 6.3.2.10
   ATP + Ala-Ala + UDP-N-acetylmuramoyl-L-alanyl-D-glutamyl-L-lysine => Phosphate + H+ + ADP + UDP-N-acetylmuramoyl-L-alanyl-D-glutamyl-L-lysyl-D-alanyl-D-alanine  (cytosol)
   Genes: QQR11568_1

Genes: QQR11858_1, QQR11902_1, QQR12902_1, QQR11567_1, QQR12795_1, QQR11700_1, QQR11420_1, QQR11184_1, QQR12966_1, QQR12434_1, QQR11568_1

Subsystem: UDP-N-acetylmuramoyl-pentapeptide biosynthesis I (meso-diaminopimelate containing)